Terpenoid backbone biosynthesis in Prevotella corporis
Subsystem of Prevotella corporis MJR7716 (ModelSEED/AGORA2_models), a genome-scale metabolic model of Prevotella corporis. It holds 5 reactions and 2 genes.
The model file names no subsystems; reactions are grouped by the subsystem or pathway that their identifiers have in BiGG, VMH, KEGG or MetaCyc, so a group may be only a fragment of its pathway.

1. 4-hydroxy-3-methylbut-2-enyl diphosphate reductase (NADP), reversible, EC 1.17.1.2
   1-hydroxy-2-methyl-2-(E)-butenyl 4-diphosphate + H+ + NADPH <-> Dimethylallyl diphosphate + H2O + NADP+  (cytoplasm)
   Genes: Prevotella_corporis_MJR7716__.RAST.CDS.67

2. 1-deoxy-D-xylulose reductoisomerase, reversible, EC 1.1.1.267
   1-deoxy-D-xylulose 5-phosphate + H+ + NADPH <-> 2-C-methyl-D-erythritol 4-phosphate + NADP+  (cytoplasm)
   Genes: Prevotella_corporis_MJR7716__.RAST.CDS.1255

3. isopentenyl-diphosphateNAD(P)+ oxidoreductase, EC 1.17.1.2
   1-hydroxy-2-methyl-2-(E)-butenyl 4-diphosphate + H+ + NADPH -> H2O + Isopentenyl diphosphate + NADP+  (cytoplasm)
   Genes: Prevotella_corporis_MJR7716__.RAST.CDS.67

4. all-trans-Heptaprenyltransferase, EC 2.5.1.90
   all-trans-Heptaprenyl diphosphate + Isopentenyl diphosphate -> all-trans-Octaprenyl diphosphate + Diphosphate  (cytoplasm)

5. Hexaprenyl-pyrophosphate-synthase, EC 2.5.1.83
   Farnesyl diphosphate + 3 Isopentenyl diphosphate -> all-trans-Hexaprenyl diphosphate + 3 Diphosphate  (cytoplasm)